Tyrosine metabolism in Pseudomonas luteola
Subsystem of 47886.11 (emmamglass/ProbioticsAndWomensHealth), a genome-scale metabolic model of Pseudomonas luteola. It holds 11 reactions and 15 genes.
The model file names no subsystems; reactions are grouped by the subsystem or pathway that their identifiers have in BiGG, VMH, KEGG or MetaCyc, so a group may be only a fragment of its pathway.
Gene identifiers with a prefix, such as mtv:RVBD_0781, appear to be sequence matches in KEGG and can belong to other species.

1. 3,4-Dihydroxy-L-Phenylalanine:Oxygen 4,5-Oxidoreductase (Recyclizing), EC 1.13.11.-, 1.13.11.29
   L-Dopa + O2 => 4-(L-Alanin-3-yl)-2-hydroxy-cis,cis-muconate 6-semialdehyde + H+  (cytosol)
   Genes: mtv:RVBD_0781

2. 3-Fumarylpyruvate Fumarylhydrolase, EC 3.7.1.-, 3.7.1.20, 3.7.1.5
   3-Fumarylpyruvate + H2O => Pyruvate + H+ + Fumarate  (cytosol)
   Genes: gur:Gura_3666

3. rxn01203, EC 4.1.2.-
   4-Oxobutanoate + Pyruvate <=> 2,4-Dihydroxyhept-2-enedioate  (cytosol)
   Genes: plul:FOB45_26990 or rua:D1823_21430

4. Adrenaline Oxidase, EC 1.4.3.4
   L-Adrenaline + H2O + O2 => H2O2 + Methanamine + 3,4-Dihydroxymandelaldehyde  (cytosol)
   Genes: plul:FOB45_09080

5. 3,4-Dihydroxyphenylglycolaldehyde Reductase, EC 1.1.1.1
   3,4-Dihydroxymandelaldehyde + NADH + H+ <=> 3,4-Dihydroxyphenylethyleneglycol + NAD  (cytosol)
   Genes: bal:BACI_c34570 or scu:SCE1572_03395 or plul:FOB45_08430 or ncl:C5F47_08205 or reh:H16_B1699 or plul:FOB45_19980 or paej:H70737_30070 or azm:DM194_14305 or bxe:Bxe_C1266 or pact:CA264_20025

6. Normetanephrine Oxidase, EC 1.4.3.4
   L-Normetanephrine + H2O + O2 => 3-Methoxy-4-hydroxyphenylglycolaldehyde + NH3 + H2O2  (cytosol)
   Genes: plul:FOB45_09080

7. 4-(2-Aminoethyl)-1,2-benzenediol:oxygen, EC 1.4.3.21, 1.4.3.4, 1.4.3.6
   Dopamine + H2O + O2 => Protocatechuatealdehyde + NH3 + H2O2  (cytosol)
   Genes: plul:FOB45_09080

8. Tyramine:oxygen oxidoreductase(deaminating)(flavin-containing), EC 1.4.3.21, 1.4.3.4, 1.4.3.6
   Tyramine + H2O + O2 => 4-Hydroxyphenylacetaldehyde + NH3 + H2O2  (cytosol)
   Genes: plul:FOB45_09080

9. Metanephrine Oxidase, EC 1.4.3.4
   L-Metanephrine + H2O + O2 => H2O2 + Methanamine + 3-Methoxy-4-hydroxyphenylglycolaldehyde  (cytosol)
   Genes: plul:FOB45_09080

10. 3-Methoxytyramine:Oxygen Oxidoreductase (Deaminating) (Copper-Containing), EC 1.4.3.4
   3-Methoxytyramine + H2O + O2 => 3-Methoxy-4-hydroxyphenylacetaldehyde + NH3 + H2O2  (cytosol)
   Genes: plul:FOB45_09080

11. Noradrenaline Oxidase, EC 1.4.3.4
   Arterenol + H2O + O2 => NH3 + H2O2 + 3,4-Dihydroxymandelaldehyde  (cytosol)
   Genes: plul:FOB45_09080